Riboflavin metabolism in Duodenibacillus massiliensis (metagenomic species pangenome msp_0414)
Subsystem of Gut microbiome atlas model msp_0414, a genome-scale metabolic model of Duodenibacillus massiliensis (metagenomic species pangenome msp_0414). It holds 7 reactions.
The model file names no subsystems; reactions are grouped by the subsystem or pathway that their identifiers have in BiGG, VMH, KEGG or MetaCyc, so a group may be only a fragment of its pathway.

- H2O + H+ + 2,5-Diamino-6-(5'-phosphoribosylamino)-4-pyrimidineone -> NH3 + 5-Amino-6--5-phosphoribosylaminouracil in the cytosol. 2,5-Diamino-6-hydroxy-4-(5-phosphoribosylamino)-pyrimidine (EC 3.5.4.26), no gene assigned.
- NADPH + H+ + 5-Amino-6--5-phosphoribosylaminouracil -> NADP + 5-Amino-6--5-phosphoribitylaminouracil in the cytosol. 5-amino-6-(5-phosphoribitylamino)uracil:NADP+ 1'-oxidoreductase (EC 1.1.1.193), no gene assigned.
- 2 6-7-Dimethyl-8--1-D-ribityllumazine -> Riboflavin + 4--1-D-Ribitylamino-5-aminouracil in the cytosol. 6,7-Dimethyl-8-(1-D-ribityl)lumazine:6,7-dimethyl-8-(1-D-ribityl) (EC 2.5.1.9), no gene assigned.
- ATP + Riboflavin -> ADP + FMN in the cytosol. ATP:riboflavin 5'-phosphotransferase (EC 2.7.1.26), no gene assigned.
- ATP + FMN -> PPi + FAD in the cytosol. ATP:FMN adenylyltransferase (EC 2.7.7.2), no gene assigned.
- H2O + FMN -> Phosphate + H+ + Riboflavin in the cytosol. Riboflavin-5-phosphate phosphohydrolase (acid optimum) (EC 3.1.3.2), no gene assigned.
- 4--1-D-Ribitylamino-5-aminouracil + 3-4-dihydroxy-2-butanone4-phosphate <-> 2 H2O + Phosphate + H+ + 6-7-Dimethyl-8--1-D-ribityllumazine in the cytosol. 6,7-Dimethyl-8-(1-D-ribityl)lumazine:6,7-dimethyl-8-(1-D-ribityl) (EC 2.5.1.9), no gene assigned.